Path2Models BMID000000141641: Dioxin degradation
Organism: Acholeplasma laidlawii (strain PG-8A)
2 reactions and 3 genes.
The model assigns no subsystems; reactions are grouped by the KEGG pathway of their KEGG reaction, so a group may be only a fragment of its pathway. Arrows are two-way because the pipeline did not curate directions.

1. acetaldehyde:NAD+ oxidoreductase (CoA-acetylating) (MNXR353_i), EC 1.2.1.10
   H(+) + NADH(2-) + acetyl-CoA(4-) ⇌ CoA + acetaldehyde + NAD(+)  (intracellular)
   Genes: adhE or MetaCyc_GI40_1329_MONOMER or MetaCyc_GI40_1333_MONOMER

2. 4-Oxalocrotonate carboxy-lyase (MNXR59375_i), EC 4.1.1.77
   H(+) + (3E)-2-oxohex-3-enedioate ⇌ CO(2) + 2-Hydroxy-2,4-pentadienoate  (intracellular)

Genes: adhE, MetaCyc_GI40_1329_MONOMER, MetaCyc_GI40_1333_MONOMER